KBase model GCF_000219535.2: Alanine, aspartate and glutamate metabolism
Organism: Brevibacillus laterosporus LMG 15441
17 reactions and 25 genes.
The model file names no subsystems; reactions are grouped by the subsystem or pathway that their identifiers have in BiGG, VMH, KEGG or MetaCyc, so a group may be only a fragment of its pathway.

- 2 H2O + NAD + 1-Pyrroline-5-carboxylate ⇌ NADH + L-Glutamate + H+ in the cytosol. (S)-1-pyrroline-5-carboxylate:NAD+ oxidoreductase (EC 1.5.1.12), encoded by BRLA_RS02535. KEGG R00707.
- L-Glutamine + D-fructose-6-phosphate ⇌ L-Glutamate + D-Glucosamine phosphate in the cytosol. L-glutamine:D-fructose-6-phosphate isomerase (deaminating) (EC 2.6.1.16), encoded by BRLA_RS01230. KEGG R00768.
- H2O + NAD + L-Glutamate ⇌ NADH + NH3 + 2-Oxoglutarate + H+ in the cytosol. L-Glutamate:NAD+ oxidoreductase (deaminating) (EC 1.4.1.2, 1.4.1.3, 1.4.1.4), encoded by BRLA_RS09110 and BRLA_RS12610. KEGG R00243.
- 2-Oxoglutarate + GABA ⇌ L-Glutamate + 4-Oxobutanoate in the cytosol. 4-Aminobutanoate:2-oxoglutarate aminotransferase (EC 2.6.1.19), encoded by BRLA_RS05115. KEGG R01648.
- ATP + NH3 + L-Glutamate → ADP + Phosphate + L-Glutamine + H+ in the cytosol. L-Glutamate:ammonia ligase (ADP-forming) (EC 6.3.1.2), encoded by BRLA_RS14830. KEGG R00253.
- H2O + L-Glutamine → NH3 + L-Glutamate in the cytosol. L-Glutamine amidohydrolase (EC 3.5.1.2, 3.5.1.38, 6.3.5.4), encoded by BRLA_RS03035. KEGG R00256.
- H2O + NADP + L-Glutamate ⇌ NADPH + NH3 + 2-Oxoglutarate + H+ in the cytosol. L-Glutamate:NADP+ oxidoreductase (deaminating) (EC 1.4.1.3, 1.4.1.4), encoded by BRLA_RS12610. KEGG R00248.
- 2-Oxoglutarate + L-Aspartate ⇌ L-Glutamate + Oxaloacetate in the cytosol. L-Aspartate:2-oxoglutarate aminotransferase (EC 2.6.1.1), encoded by BRLA_RS03225 and BRLA_RS22595 and BRLA_RS10050 and BRLA_RS09605 and BRLA_RS14665 and BRLA_RS21315 and BRLA_RS17745. KEGG R00355.
- L-Glutamate + H+ → CO2 + GABA in the cytosol. L-glutamate 1-carboxy-lyase (4-aminobutanoate-forming) (EC 4.1.1.15), encoded by BRLA_RS22600. KEGG R00261.
- NADP + 2 L-Glutamate ⇌ NADPH + 2-Oxoglutarate + L-Glutamine + H+ in the cytosol. L-Glutamate:NADP+ oxidoreductase (transaminating) (EC 1.4.1.13), encoded by BRLA_RS03040 and BRLA_RS03625. KEGG R00114.
- H2O + ATP + L-Aspartate + L-Glutamine → PPi + AMP + L-Glutamate + 2 H+ + L-Asparagine in the cytosol. L-aspartate:L-glutamine amido-ligase (AMP-forming) (EC 6.3.5.4), no gene assigned. KEGG R00578.
- H2O + L-Asparagine → NH3 + L-Aspartate in the cytosol. L-Asparagine amidohydrolase (EC 3.5.1.1, 3.5.1.38), encoded by BRLA_RS09115. KEGG R00485.
- H2O + O2 + L-Aspartate → NH3 + H2O2 + Oxaloacetate in the cytosol. L-Aspartic acid:oxygen oxidoreductase (deaminating) (EC 1.4.3.16, 1.4.3.2), encoded by BRLA_RS00525. KEGG R00357.
- ATP + L-Aspartate + Citrulline ⇌ PPi + AMP + 2 H+ + L-Argininosuccinate in the cytosol. L-Citrulline:L-aspartate ligase (AMP-forming) (EC 6.3.4.5), encoded by BRLA_RS20985. KEGG R01954.
- L-Argininosuccinate ⇌ L-Arginine + Fumarate in the cytosol. 2-(Nomega-L-arginino)succinate arginine-lyase (fumarate-forming) (EC 4.3.2.1), encoded by BRLA_RS20980 and BRLA_RS17465. KEGG R01086.
- L-Aspartate ⇌ NH3 + Fumarate in the cytosol. L-Aspartate ammonia-lyase (EC 3.5.1.38, 4.3.1.1), encoded by BRLA_RS19525. KEGG R00490.
- H2O + NAD + L-Alanine ⇌ NADH + NH3 + Pyruvate + H+ in the cytosol. L-Alanine:NAD+ oxidoreductase (deaminating) (EC 1.4.1.1), encoded by BRLA_RS05185 and BRLA_RS20355. KEGG R00396.

Genes: BRLA_RS00525, BRLA_RS20980, BRLA_RS17465, BRLA_RS01230, BRLA_RS02535, BRLA_RS09110, BRLA_RS12610, BRLA_RS05115, BRLA_RS14830, BRLA_RS03035, BRLA_RS05185, BRLA_RS20355, BRLA_RS03225, BRLA_RS22595, BRLA_RS10050, BRLA_RS09605, BRLA_RS14665, BRLA_RS21315, BRLA_RS17745, BRLA_RS22600, BRLA_RS20985, BRLA_RS03040, BRLA_RS03625, BRLA_RS09115, BRLA_RS19525